One subsystem of Path2Models BMID000000141309, a genome-scale metabolic model of Escherichia coli O157:H7 str. Sakai: 20 reactions and 46 genes.
The model assigns no subsystems; reactions are grouped by the KEGG pathway of their KEGG reaction, so a group may be only a fragment of its pathway. Arrows are two-way because the pipeline did not curate directions.

reaction | equation | compartment | EC | gene rule | PMID
D-fructose-1,6-bisphosphate D-glyceraldehyde-3-phosphate-lyase (glycerone-phosphate-forming) | D-fructofuranose 1,6-bisphosphate(4-) <-> D-glyceraldehyde 3-phosphate + glycerone phosphate | intracellular | 4.1.2.13 | ECs2900 or ECs3796 or ECs5069 or MetaCyc_GJFA_2092_MONOMER or MetaCyc_GJFA_2455_MONOMER or MetaCyc_GJFA_3082_MONOMER or MetaCyc_GJFA_4321_MONOMER or MetaCyc_GJFA_4793_MONOMER or MetaCyc_GJFA_2860_MONOMER or MetaCyc_GJFA_3763_MONOMER | -
D-glyceraldehyde-3-phosphate:NAD+ oxidoreductase (phosphorylating) | H(+) + NADH(2-) + 3-phosphonato-D-glyceroyl phosphate(4-) <-> D-glyceraldehyde 3-phosphate + NAD(+) + phosphate | intracellular | 1.2.1.12, 1.2.1.13, 1.2.1.59 | ECs2022 or ECs2488 | -
D-glyceraldehyde-3-phosphate aldose-ketose-isomerase | glycerone phosphate <-> D-glyceraldehyde 3-phosphate | intracellular | 5.3.1.1 | ECs4844 or MetaCyc_GJFA_4834_MONOMER | -
Sedoheptulose-7-phosphate:D-glyceraldehyde-3-phosphate glycolaldehyde transferase | sedoheptulose 7-phosphate(2-) + D-glyceraldehyde 3-phosphate <-> D-xylulose 5-phosphate(2-) + D-ribose 5-phosphate | intracellular | 2.2.1.1 | ECs3327 or ECs3810 or MetaCyc_GJFA_3288_MONOMER or MetaCyc_GJFA_3777_MONOMER | -
D-ribose-5-phosphate aldose-ketose-isomerase | D-ribulose 5-phosphate(2-) <-> D-ribose 5-phosphate | intracellular | 5.3.1.20, 5.3.1.6 | ECs3785 or MetaCyc_GJFA_3754_MONOMER | -
D-Ribulose-5-phosphate 3-epimerase | D-xylulose 5-phosphate(2-) <-> D-ribulose 5-phosphate(2-) | intracellular | 5.1.3.1 | ECs4228 or MetaCyc_GJFA_4198_MONOMER | -
ATP:D-ribulose-5-phosphate 1-phosphotransferase | H(+) + D-ribulose 1,5-bisphosphate(4-) + ADP <-> D-ribulose 5-phosphate(2-) + ATP | intracellular | 2.7.1.19 | ECs4206 or MetaCyc_GJFA_4176_MONOMER | -
D-Fructose 6-phosphate:D-glyceraldehyde-3-phosphate glycolaldehyde transferase | D-xylulose 5-phosphate(2-) + D-erythrose 4-phosphate(2-) <-> D-glyceraldehyde 3-phosphate + beta-D-fructofuranose 6-phosphate(2-) | intracellular | 2.2.1.1 | ECs3327 or ECs3810 or MetaCyc_GJFA_3288_MONOMER or MetaCyc_GJFA_3777_MONOMER | -
D-glyceraldehyde-3-phosphate:NADP+ oxidoreductase (phosphorylating) | H(+) + 3-phosphonato-D-glyceroyl phosphate(4-) + NADPH <-> NADP(+) + D-glyceraldehyde 3-phosphate + phosphate | intracellular | 1.2.1.13, 1.2.1.59 | ECs2022 or ECs2488 or MetaCyc_GJFA_1993_MONOMER or MetaCyc_GJFA_2461_MONOMER | -
(S)-Malate:NADP+ oxidoreductase(oxaloacetate-decarboxylating) | CO(2) + pyruvate + NADPH <-> NADP(+) + (S)-malate | intracellular | 1.1.1.38, 1.1.1.39, 1.1.1.40, 4.1.1.3 | ECs3325 or MetaCyc_GJFA_2055_MONOMER or MetaCyc_GJFA_3286_MONOMER | -
(S)-malate:NAD+ oxidoreductase | H(+) + NADH(2-) + oxaloacetate <-> NAD(+) + (S)-malate | intracellular | 1.1.1.299, 1.1.1.37, 1.1.1.38 | ECs4109 or MetaCyc_GJFA_4072_MONOMER | -
(S)-malate:NAD+ oxidoreductase (decarboxylating) | NAD(+) + (S)-malate <-> NADH(2-) + CO(2) + pyruvate | intracellular | 1.1.1.38, 1.1.1.39, 1.1.1.40, 4.1.1.3 | ECs2083 or ECs3325 or MetaCyc_GJFA_2055_MONOMER | -
ATP:oxaloacetate carboxy-lyase (transphosphorylating;phosphoenolpyruvate-forming) | CO(2) + ADP + phosphoenolpyruvate <-> ATP + oxaloacetate | intracellular | 4.1.1.49 | ECs4245 or ECs4885 or MetaCyc_GJFA_4215_MONOMER | -
L-Aspartate:2-oxoglutarate aminotransferase | oxaloacetate + L-glutamate <-> 2-oxoglutarate + L-aspartate(1-) | intracellular | 2.6.1.1 | ECs1011 or ECs3174 or MetaCyc_GJFA_3127_MONOMER | -
L-Alanine:2-oxoglutarate aminotransferase | pyruvate + L-glutamate <-> 2-oxoglutarate + L-alanine zwitterion | intracellular | 2.6.1.2 | ECs3174 or ECs1011 or MetaCyc_GJFA_3127_MONOMER | -
phosphate:oxaloacetate carboxy-lyase (adding phosphate;phosphoenolpyruvate-forming) | H(+) + oxaloacetate + phosphate <-> CO(2) + H2O + phosphoenolpyruvate | intracellular | 4.1.1.31 | ECs4885 or ECs4245 | -
(S)-malate:NADP+ oxidoreductase | H(+) + oxaloacetate + NADPH <-> NADP(+) + (S)-malate | intracellular | 1.1.1.299, 1.1.1.82 | ECs4109 or MetaCyc_GJFA_2055_MONOMER | -
D-Fructose-1,6-bisphosphate 1-phosphohydrolase | H2O + D-fructofuranose 1,6-bisphosphate(4-) <-> beta-D-fructofuranose 6-phosphate(2-) + phosphate | intracellular | 3.1.3.11 | ECs4850 or ECs5209 or ECs2429 or ECs4841 or MetaCyc_GJFA_4840_MONOMER or MetaCyc_GJFA_5219_MONOMER | -
Sedoheptulose 1,7-bisphosphate D-glyceraldehyde-3-phosphate-lyase | D-erythrose 4-phosphate(2-) + glycerone phosphate <-> sedoheptulose 1,7-bisphosphate(4-) | intracellular | 4.1.2.-, 4.1.2.13 | ECs2900 or ECs3796 or ECs5069 | -
ATP:3-phospho-D-glycerate 1-phosphotransferase | 3-phosphonato-D-glyceroyl phosphate(4-) + ADP <-> 3-phospho-D-glycerate + ATP | intracellular | 2.7.2.3 | ECs3797 or MetaCyc_GJFA_3764_MONOMER | -

Genes: ECs2900, ECs3796, ECs5069, MetaCyc_GJFA_2092_MONOMER, MetaCyc_GJFA_2455_MONOMER, MetaCyc_GJFA_3082_MONOMER, MetaCyc_GJFA_4321_MONOMER, MetaCyc_GJFA_4793_MONOMER, MetaCyc_GJFA_2860_MONOMER, MetaCyc_GJFA_3763_MONOMER, ECs2022, ECs2488, ECs4844, MetaCyc_GJFA_4834_MONOMER, ECs4850, ECs5209, ECs2429, ECs4841, MetaCyc_GJFA_4840_MONOMER, MetaCyc_GJFA_5219_MONOMER, ECs3797, MetaCyc_GJFA_3764_MONOMER, ECs4245, ECs4885, MetaCyc_GJFA_4215_MONOMER, ECs4109, MetaCyc_GJFA_4072_MONOMER, ECs3327, ECs3810, MetaCyc_GJFA_3288_MONOMER, MetaCyc_GJFA_3777_MONOMER, ECs3785, MetaCyc_GJFA_3754_MONOMER, ECs4228, MetaCyc_GJFA_4198_MONOMER, ECs1011, ECs3174, MetaCyc_GJFA_3127_MONOMER, ECs2083, ECs3325, MetaCyc_GJFA_2055_MONOMER, MetaCyc_GJFA_3286_MONOMER, MetaCyc_GJFA_1993_MONOMER, MetaCyc_GJFA_2461_MONOMER, ECs4206, MetaCyc_GJFA_4176_MONOMER

Subsystem: Carbon fixation in photosynthetic organisms